Organism: Saccharomyces cerevisiae
Category: Metabolic

## Description
The biosynthesis of cardiolipin (CL) begins in the endoplasmic reticulum. Glycerone phosphate interacts with an NADPH resulting in the release of NADP and glycerol 3-phosphate. Glycerol 3-phosphate reacts with glycerol-3-phosphate O-acyltransferase resulting in the release of 1-acyl-sn-glycerol 3-phosphate (lysophosphatidic acid or LysoPA). The resulting compound reacts with an acyl-CoA via lysophosphatidate acyltransferase, resulting in the release of a phosphatidic acid (PA or 1,2-diacyl-sn-glycerol 3-phosphate). Phosphatidic acid is transported to the mitochondrial outer membrane. Once in, it gets transported into the mitochondrial inner membrane. The phosphatidic acid reacts with cytidine triphosphate through a phosphatidate cytidyltransferase resulting in the release of a CDP-diacylglycerol (CDP-DG). The resulting compound reacts with a glycerol 3-phosphate through a CDP-diacylglycerol-glycerol-3-phosphate 3-phosphatidyltransferase resulting in the release of cytidine monophosphate and phosphatidylglycerophosphate (PGP). PGP reacts with phosphatidylglycerophosphatase GEP4 resulting in the release of phosphatidylglycerol (PG). PG reacts with a CDP-DG through a cardiolipin synthase resulting in the release of CL and cytidine monophosphate. Cardiolipin remodelling begins with the removal of an acyl chain to form 1-monolysocardiolipin (1-MLCL) via the lipase Cld1p. This is followed by the enzyme Taz1p transferring an acyl chain from a phospholipid (e.g. phosphatidylcholine) to reform cardiolipin.

## Steps
1. Hydrogen Ion + Glycerone phosphate + NADPH => NADP + Glycerol 3-phosphate
2. (2E)-Hexadecenoyl-CoA + Glycerol 3-phosphate => Coenzyme A + 1-palmitoylglycerol 3-phosphate; catalysed by Glycerol-3-phosphate O-acyltransferase (GPT2, SCT1)
3. Palmityl-CoA + 1-palmitoylglycerol 3-phosphate => Coenzyme A + PA(15:1(11Z)/15:1(9Z)); catalysed by oleoyl-CoA: lysophosphatidate acyltransferase (LOA1, ALE1, TGL4, SLC1, TGL5)
4. Transport: PA(15:1(11Z)/15:1(9Z)) [Endoplasmic Reticulum] => PA(15:1(11Z)/15:1(9Z)) [Mitochondrial Outer Membrane]; transporter: ERMES COMPLEX (MMM1, MDM12, MDM10, MDM34)
5. Transport: PA(15:1(11Z)/15:1(9Z)) [Mitochondrial Outer Membrane] => PA(15:1(11Z)/15:1(9Z)) [Inner Membrane]; transporter: Ups1/Mdm35p heterodimer (UPS1, MDM35)
6. Cytidine triphosphate + PA(15:1(11Z)/15:1(9Z)) + Hydrogen Ion => CDP-DG(15:1(11Z)/15:1(9Z)) + Pyrophosphate; catalysed by Phosphatidate cytidylyltransferase (CDS1, TAM41); EC 2.7.7.41
7. CDP-DG(15:1(11Z)/15:1(9Z)) + Glycerol 3-phosphate => Cytidine monophosphate + Hydrogen Ion + PGP(15:1(11Z)/15:1(9Z)); catalysed by CDP-diacylglycerol--glycerol-3-phosphate 3-phosphatidyltransferase (PGS1); EC 2.7.8.5
8. Water + PGP(15:1(11Z)/15:1(9Z)) => PG(15:1(11Z)/15:1(9Z)) + Phosphate; catalysed by Phosphatidylglycerophosphatase GEP4, mitochondrial (GEP4); EC 3.1.3.27
9. PG(15:1(11Z)/15:1(9Z)) + CDP-DG(15:1(9Z)/15:1(11Z)) => Cytidine monophosphate + Hydrogen Ion + CL(15:1(11Z)/15:1(9Z)/15:1(9Z)/15:1(11Z)); catalysed by Cardiolipin synthase (CMP-forming) (CRD1); EC 2.7.8.41
10. CL(15:1(11Z)/15:1(9Z)/15:1(9Z)/15:1(11Z)) => CL(15:1(11Z)/15:1(9Z)/15:1(9Z)/15:1(11Z)) (the change is not specified)
11. CL(15:1(11Z)/15:1(9Z)/15:1(9Z)/15:1(11Z)) => 1-MLCL(0:0/16:0/16:0/16:0); catalysed by lipase Cldp1 (CENPK1137D_3078)
12. 1-MLCL(0:0/16:0/16:0/16:0) => 2-MLCL(16:0/16:0/16:0/0:0)
13. 2-MLCL(16:0/16:0/16:0/0:0) => 2-MLCL(16:0/16:0/16:0/0:0) (the change is not specified)
14. 2-MLCL(16:0/16:0/16:0/0:0) => CL(15:1(11Z)/15:1(9Z)/15:1(9Z)/15:1(11Z)); catalysed by transacylase Taz1p (CENPK1137D_1833)

## Proteins
Glycerol-3-phosphate O-acyltransferase 2 (GPT2, P36148); Glycerol-3-phosphate O-acyltransferase 1 (SCT1, P32784); acyl-CoA:lyso-phospholipid acyltransferase (ALE1, Q08548); Probable 1-acyl-sn-glycerol-3-phosphate acyltransferase (SLC1, P33333); Lipase 4 (TGL4, P36165); Lysophosphatidic acid:oleoyl-CoA acyltransferase 1 (LOA1, Q06508); Lipase 5 (TGL5, Q12043); CDP-diacylglycerol--glycerol-3-phosphate 3-phosphatidyltransferase (PGS1, P25578); Phosphatidate cytidylyltransferase, mitochondrial (TAM41, P53230); Phosphatidylglycerophosphatase GEP4, mitochondrial (GEP4, P38812); Protein UPS1, mitochondrial (UPS1, Q05776); Mitochondrial distribution and morphology protein 34 (MDM34, P53083); Phosphatidate cytidylyltransferase (CDS1, P38221); Mitochondrial distribution and morphology protein 35 (MDM35, O60200); Maintenance of mitochondrial morphology protein 1 (MMM1, P41800); Mitochondrial distribution and morphology protein 10 (MDM10, P18409); Mitochondrial distribution and morphology protein 12 (MDM12, Q92328); Cardiolipin synthase (CMP-forming) (CRD1, Q07560); lipase Cldp1 (CENPK1137D_3078, N1P9W4); transacylase Taz1p (CENPK1137D_1833, N1NWI7)

## Metabolites
(2E)-Hexadecenoyl-CoA; 1-MLCL(0:0/16:0/16:0/16:0); 1-palmitoylglycerol 3-phosphate; 2-MLCL(16:0/16:0/16:0/0:0); CDP-DG(15:1(11Z)/15:1(9Z)); CDP-DG(15:1(9Z)/15:1(11Z)); CL(15:1(11Z)/15:1(9Z)/15:1(9Z)/15:1(11Z)); Coenzyme A; Cytidine monophosphate; Cytidine triphosphate; Glycerol 3-phosphate; Glycerone phosphate; Hydrogen Ion; NADP; NADPH; PA(15:1(11Z)/15:1(9Z)); PG(15:1(11Z)/15:1(9Z)); PGP(15:1(11Z)/15:1(9Z)); Palmityl-CoA; Phosphate; Pyrophosphate; Water

Pathway: Cardiolipin Biosynthesis CL(15:1(11Z)/15:1(9Z)/15:1(9Z)/15:1(11Z)) (SMP0011064, PW011922)